De Novo Triacylglycerol Biosynthesis TG(16:1(9Z)/18:4(6Z,9Z,12Z,15Z)/22:4(7Z,10Z,13Z,16Z)) (SMP0021581, PW022456)

Organism: Homo sapiens
Category: Metabolic

Summary:
A triglyceride (TG, triacylglycerol, TAG, or triacylglyceride) is an ester derived from glycerol and three fatty acids. Triglycerides are the main constituents of body fat in humans and other animals, as well as vegetable fat. They are also present in the blood to enable the bidirectional transference of adipose fat and blood glucose from the liver, and are a major component of human skin oils. (Wikipedia) De novo biosynthesis of triglycerides is also known as the phosphatidic acid pathway, and it is mainly associated with the liver and adipose tissue. All membrane-localized enzymes are coloured dark green in the image. First, dihydroxyacetone phosphate (or glycerone phosphate) from glycolysis is used by the cytosolic enzyme glycerol-3-phosphate dehydrogenase [NAD(+)] to synthesize sn-glycerol 3-phosphate. Second, the mitochondrial outer membrane enzyme glycerol-3-phosphate acyltransferase esterifies an acyl-group to the sn-1 position of sn-glycerol 3-phosphate to form 1-acyl-sn-glycerol 3-phosphate (lysophosphatidic acid or LPA). The next three steps are localized to the endoplasmic reticulum membrane. The enzyme 1-acyl-sn-glycerol-3-phosphate acyltransferase converts LPA into phosphatidic acid (1,2-diacyl-sn-glycerol 3-phosphate) by esterifying an acyl-group to the sn-2 position of the glycerol backbone. Next, magnesium-dependent phosphatidate phosphatase catalyzes the conversion of phosphatidic acid into diacylglycerol. Last, the enzyme diacylglycerol O-acyltransferase synthesizes triacylglycerol from diacylglycerol and a fatty acyl-CoA.

Reactions:
1. NADH + Dihydroxyacetone phosphate + Hydrogen Ion => NAD + Glycerol 3-phosphate; enzyme: Glycerol-3-phosphate dehydrogenase [NAD(+)], cytoplasmic (GPD1)
2. Palmitoleyl-CoA + Glycerol 3-phosphate => Coenzyme A + LPA(16:1(9Z)/0:0); enzyme: Glycerol-3-phosphate acyltransferase 1, mitochondrial (GPAM)
3. LPA(16:1(9Z)/0:0) + Stearidonoyl-CoA => Coenzyme A + PA(16:1(9Z)/18:4(6Z,9Z,12Z,15Z)); enzyme: 1-acyl-sn-glycerol-3-phosphate acyltransferase alpha (AGPAT1)
4. PA(16:1(9Z)/18:4(6Z,9Z,12Z,15Z)) + Water => DG(16:1(9Z)/18:4(6Z,9Z,12Z,15Z)/0:0) + Phosphate; enzyme: Phosphatidate phosphatase LPIN1 (LPIN1)
5. DG(16:1(9Z)/18:4(6Z,9Z,12Z,15Z)/0:0) + Adrenoyl-CoA => Coenzyme A + TG(16:1(9Z)/18:4(6Z,9Z,12Z,15Z)/22:4(7Z,10Z,13Z,16Z)); enzyme: Diacylglycerol O-acyltransferase 1 (DGAT1)

Linked pathways:
Glycolysis via Dihydroxyacetone phosphate

Proteins:
Glycerol-3-phosphate acyltransferase 1, mitochondrial (GPAM, Q9HCL2); Glycerol-3-phosphate dehydrogenase [NAD(+)], cytoplasmic (GPD1, P21695); 1-acyl-sn-glycerol-3-phosphate acyltransferase alpha (AGPAT1, Q99943); Diacylglycerol O-acyltransferase 1 (DGAT1, O75907); Phosphatidate phosphatase LPIN1 (LPIN1, Q14693)

Metabolites:
Adrenoyl-CoA; Coenzyme A; DG(16:1(9Z)/18:4(6Z,9Z,12Z,15Z)/0:0); Dihydroxyacetone phosphate; Glycerol 3-phosphate; Hydrogen Ion; LPA(16:1(9Z)/0:0); NAD; NADH; PA(16:1(9Z)/18:4(6Z,9Z,12Z,15Z)); Palmitoleyl-CoA; Phosphate; Stearidonoyl-CoA; TG(16:1(9Z)/18:4(6Z,9Z,12Z,15Z)/22:4(7Z,10Z,13Z,16Z)); Water

References:
PMID 18238778, PMID 21873652, PMID 16214399, PMID 8944226, PMID 24549054, PMID 7772607, PMID 14702039, PMID 17974005